45067.5 (emmamglass/PATHGENN): Glycerolipid metabolism
Organism: Legionella lansingensis
5 reactions and 6 genes.
The model file names no subsystems; reactions are grouped by the subsystem or pathway that their identifiers have in BiGG, VMH, KEGG or MetaCyc, so a group may be only a fragment of its pathway.
Gene identifiers with a prefix, such as dih:G7047_19670, appear to be sequence matches in KEGG and can belong to other species.

1. Diacylglycerol Acylhydrolase (rxn15536_c), EC 3.1.1.3, 3.1.1.79
   1,2-Diacyl-sn-glycerol + H2O <=> Glyceride + Carboxylic acid + H+  (cytosol)
   Genes: dih:G7047_19670 or pga:PGA1_c24890

2. Triacylglycerol acylhydrolase (rxn15315_c), EC 3.1.1.3
   Triglyceride + H2O <=> 1,2-Diacyl-sn-glycerol + Fatty acid + H+  (cytosol)
   Genes: dih:G7047_19670 or pga:PGA1_c24890

3. ATP:1,2-diacylglycerol 3-phosphotransferase (rxn06139_c), EC 2.7.1.107
   ATP + 1,2-Diacyl-sn-glycerol <=> ADP + H+ + 1,2-diacyl-sn-glycerol 3-phosphate  (cytosol)
   Genes: rht:NT26_0572

4. ATP:glycerol 3-phosphotransferase (rxn00615_c), EC 2.7.1.30
   ATP + Glycerol <=> ADP + H+ + Glycerol-3-phosphate  (cytosol)
   Genes: llg:44548918_01041

5. D-Glyceraldehyde:Nad+ Oxidoreductase (rxn32139_c), EC 1.2.1.3
   H2O + NAD + D-Glyceraldehyde => NADH + 2 H+ + Glycerate  (cytosol)
   Genes: llg:44548918_01114 or bxe:Bxe_A0172

Genes: dih:G7047_19670, pga:PGA1_c24890, rht:NT26_0572, llg:44548918_01041, llg:44548918_01114, bxe:Bxe_A0172